A KEGG organism pathway
Organism: Mycobacterium canettii CIPT 140060008 (Prokaryotes > Bacteria > Actinomycetota > Mycobacterium)
Genes are placed on KEGG's reference pathway by orthology. The organism may not use every step.

Reactions:
Dolichyl phosphate D-mannose + [Protein]-L-serine => (Man)1 (Ser/Thr)1. Dolichyl phosphate D-mannose + [Protein]-L-serine <=> Dolichyl phosphate + G13027 (R07620, EC 2.4.1.109). Catalysed by dolichyl-phosphate-mannose-protein mannosyltransferase: BN44_11116.

This pathway is Mannose type O-glycan biosynthesis - Mycobacterium canettii CIPT 140060008.
KEGG pathway mcq00515
Class: Metabolism > Glycan biosynthesis and metabolism
